SRR9220450.asm1 (Gibbons-Lab/2021_microbiome_course_data): Nucleotides and nucleic acids
Organism: an organism or community that the file does not name
5 reactions and 5 genes.
The model file names no subsystems; reactions are grouped by the subsystem or pathway that their identifiers have in BiGG, VMH, KEGG or MetaCyc, so a group may be only a fragment of its pathway.

reaction | equation | compartment | EC | gene rule | PMID
3NUCLE4: 3  nucleotidase  guanosine 3  phosphate | Guanosine 3 phosphate + H2O <-> Guanosine + Phosphate | cytosol | 3.1.3.6 | k141_108_11 | -
ADADir: Deoxycytidine kinase | ATP + Deoxycytidine -> ADP + DCMP + H+ | cytosol | 2.7.1.145, 2.7.1.213, 2.7.1.74 | k141_96_182 | -
PRFGS_1: Phosphoribosylformylglycinamidine synthase | ATP + N2-Formyl-N1-(5-phospho-D-ribosyl)glycinamide + L-Glutamine + H2O -> ADP + 2-(Formamido)-N1-(5-phospho-D-ribosyl)acetamidine + L-Glutamate + 2 H+ + Phosphate | cytosol | 6.3.5.3 | k141_124_295 | -
PRAIS_1: Phosphoribosylaminoimidazole synthetase | ATP + 2-(Formamido)-N1-(5-phospho-D-ribosyl)acetamidine -> ADP + 5-amino-1-(5-phospho-D-ribosyl)imidazole + H+ + Phosphate | cytosol | 6.3.3.1 | k141_124_233 | -
URIC: Uricase | 2 H2O + O2 + Urate -> Allantoin + CO2 + Hydrogen peroxide | cytosol | 1.7.3.3 | k141_60_9 | -